output (mishakula-group/BioEMMA_article): glutathione-peroxide redox reactions
Organism: an organism or community that the file does not name
5 reactions and 2 genes.

1. glutathione:NAD+ oxidoreductase (rxn00070_c0), EC 1.8.1.7
   NAD + 2 GSH <-> H+ + NADH + Oxidized glutathione  (cytosol)
   Genes: BJKHBEAE_04083

2. glutathione:NADP+ oxidoreductase (rxn00086_c0), EC 1.8.1.7
   2 GSH + NADP <-> H+ + Oxidized glutathione + NADPH  (cytosol)
   Genes: BJKHBEAE_04083

3. Glutathione:hydrogen-peroxide oxidoreductase (rxn00205_c0), EC 1.11.1.9
   H2O2 + 2 GSH -> 2 H2O + Oxidized glutathione  (cytosol)
   Genes: BJKHBEAE_00278

4. Glutathione: 5-HPETE oxidoreductase (rxn04840_c0), EC 1.11.1.9
   2 GSH + 5(S)-HPETE -> H2O + Oxidized glutathione + 5-HETE  (cytosol)
   Genes: BJKHBEAE_00278

5. Glutathione: 15-HPETE oxidoreductase (rxn04841_c0), EC 1.11.1.9
   2 GSH + 15(S)-HPETE -> H2O + Oxidized glutathione + 15(S)-HETE  (cytosol)
   Genes: BJKHBEAE_00278